One subsystem of EMBL GEMs Acetobacterium wieringae DSM 1911, a genome-scale metabolic model of Acetobacterium wieringae DSM 1911: 4 reactions and 2 genes.
The model file names no subsystems; reactions are grouped by the subsystem or pathway that their identifiers have in BiGG, VMH, KEGG or MetaCyc, so a group may be only a fragment of its pathway.

1. Nicotinate-mononucleotide adenylyltransferase, EC 6.3.5.1
   ATP + Deamino-NAD+ + L-Glutamine + H2O => AMP + L-Glutamate + H+ + Nicotinamide adenine dinucleotide + Diphosphate  (cytosol)
   Genes: WP_070369506.1

2. Nicotinamide ribonucleotide phosphohydrolase, EC 3.1.3.5
   H2O + NMN => Phosphate + N Ribosylnicotinamide C11H15N2O5  (cytosol)
   Genes: WP_070370558.1

3. Nicotinate D-ribonucleotide synthase (ATP), EC 2.7.1.173
   ATP + Nicotinate D-ribonucleoside => ADP + H+ + Nicotinate D-ribonucleotide  (cytosol)
   Genes: WP_070370558.1

4. 5'-nucleotidase, EC 3.1.3.5
   H2O + Nicotinate D-ribonucleotide => Phosphate + Nicotinate D-ribonucleoside  (cytosol)
   Genes: WP_070370558.1

Genes: WP_070369506.1, WP_070370558.1

Subsystem: NAD Metabolism